Generated by homology with MetaCyc database (JunGeng/Microbiota-D3): cob(II)yrinate a,c-diamide biosynthesis I (early cobalt insertion)
Organism: Odoribacter splanchnicus DSM 20712
6 reactions and 5 genes.

reaction | equation | compartment | EC | gene rule | PMID
RXN-14315: cobalt-precorrin 3 synthase | cobalt-factor III + A(H2) → an oxidized electron carrier + cobalt-precorrin-3 | system | - | cobJ [WP_013612608.1] | -
RXN-8761: cobalt-precorrin-3 (C17)-methyltransferase;cobalt-precorrin 3 methyltransferase | cobalt-precorrin-3 + S-Adenosyl-L-methionine → S-adenosyl-L-homocysteine + cobalt-precorrin-4 | system | - | cobJ [WP_013612608.1] | -
RXN-8762: cobalt precorrin-4 (C11)-methyltransferase | cobalt-precorrin-4 + S-Adenosyl-L-methionine → S-adenosyl-L-homocysteine + cobalt-precorrin-5A + H+ | system | 2.1.1.271 | cobM [WP_041556772.1] | 9665173
4.99.1.3-RXN: sirohydrochlorin cobaltochelatase | Co2+ + sirohydrochlorin → cobalt-sirohydrochlorin + 2 H+ | system | 4.99.1.3 | CKW01_RS12390 [WP_013612611.1] | -
RXN-8769: cobyrinate a,c-diamide synthase;cobyrinate A,C-diamide synthase | 2 ATP + cobyrinate + 2 L-glutamine + 2 H2O → 2 ADP + cob(II)yrinate a,c-diamide + 2 L-glutamate + 2 H+ + 2 phosphate | system | 6.3.5.11 | CKW01_RS12490 [WP_013612630.1] | -
RXN-8764: cobalt-precorrin-5B (C1)-methyltransferase | cobalt-precorrin-5B + S-Adenosyl-L-methionine → S-adenosyl-L-homocysteine + cobalt-precorrin-6A | system | 2.1.1.195 | cbiD [WP_013612601.1] | -